SRR22360817_bin.7 (ParkinsonLab/Chicken_microbiome): L-aspartate degradation II (aerobic)
Organism: an organism or community that the file does not name
3 reactions and 1 gene.

1. L-Glutamate:ammonia ligase (ADP-forming), EC 6.3.1.2
   ATP + NH3 + L-Glutamate → H+ + ADP + Phosphate + L-Glutamine  (cytosol)
   Genes: k141_53384_162_1418

2. glutamine synthetase, putative, EC 6.3.1.2
   ATP + NH3 + Undecaprenyl-diphospho-N-acetylmuramoyl-(N-acetylglucosamine)-L-alanyl-D-glutamyl-L-lysyl-D-alanyl-D-alanine → H+ + ADP + Phosphate + Undecaprenyl-diphospho-N-acetylmuramoyl-(N-acetylglucosamine)-L-alanyl-D-glutaminyl-L-lysyl-D-alanyl-D-alanine  (cytosol)
   Genes: k141_53384_162_1418

3. glutamine synthetase, putative, EC 6.3.1.2
   ATP + NH3 + Undecaprenyl-diphospho-N-acetylmuramoyl--N-acetylglucosamine-L-ala-D-glu-meso-2-6-diaminopimeloyl-D-ala-D-ala → H+ + ADP + Phosphate + Undecaprenyl-diphospho-N-acetylmuramoyl-(N-acetylglucosamine)-L-alanyl-D-glutaminyl-meso-2,6-diaminopimeloyl-D-alanyl-D-alanine  (cytosol)
   Genes: k141_53384_162_1418